Sulfur cycle - Thermanaerosceptrum fracticalcis
KEGG pathway tfr01320
Organism: Thermanaerosceptrum fracticalcis (Prokaryotes > Bacteria > Clostridia > Thermanaerosceptrum)
The steps and any description are KEGG's general ones. This genome's genes are matched to them by orthology.
Class: Pathway map

Reactions:
* 3'-Phosphoadenylyl sulfate => Sulfite. Thioredoxin + 3'-Phosphoadenylyl sulfate <=> Thioredoxin disulfide + Sulfite + Adenosine 3',5'-bisphosphate (R02021, EC 1.8.4.8). Catalysed by phosphoadenosine phosphosulfate reductase: BR63_00040.
* Sulfite => Protein-trisulfide. Protein-trisulfide + NAD+ + 3 H2O <=> Protein dithiol + Sulfite + NADH + H+ (R00861, EC 1.8.1.22). Catalysed by dissimilatory sulfite reductase alpha subunit: dsrA (BR63_06750); dissimilatory sulfite reductase beta subunit: dsrB (BR63_06745).
* Protein-trisulfide => Hydrogen sulfide. Hydrogen sulfide + Protein dithiol + 2 p-Benzoquinone <=> Protein-trisulfide + 2 Hydroquinone (R13227, EC 1.8.5.10). Catalysed by [DsrC]-trisulfide reductase subunit M: BR63_06730; [DsrC]-trisulfide reductase subunit K: BR63_06725.
* Hydrogen sulfide => L-Cysteine. O-Acetyl-L-serine + Hydrogen sulfide <=> L-Cysteine + Acetate (R00897, EC 2.5.1.47). Catalysed by cysteine synthase: cysK (BR63_00435).

Modules complete in this genome:
* Cysteine biosynthesis, serine => cysteine (M00021)
